Cardiolipin Biosynthesis CL(18:2(9Z,12Z)/18:1(9Z)/22:5(4Z,7Z,10Z,13Z,16Z)/16:1(9Z)) (SMP0217538)

Organism: Homo sapiens
Category: Metabolite Pathway / Metabolic

Summary
Cardiolipin (CL) is an important component of the inner mitochondrial membrane where it constitutes about 20% of the total lipid composition. It is essential for the optimal function of numerous enzymes that are involved in mitochondrial energy metabolism (Wikipedia). Cardiolipin biosynthesis occurs mainly in the mitochondria, but there also exists an alternative synthesis route for CDP-diacylglycerol that takes place in the endoplasmic reticulum. This second route may supplement this pathway. All membrane-localized enzymes are coloured dark green in the image. First, dihydroxyacetone phosphate (or glycerone phosphate) from glycolysis is used by the cytosolic enzyme glycerol-3-phosphate dehydrogenase [NAD(+)] to synthesize sn-glycerol 3-phosphate. Second, the mitochondrial outer membrane enzyme glycerol-3-phosphate acyltransferase esterifies an acyl-group to the sn-1 position of sn-glycerol 3-phosphate to form 1-acyl-sn-glycerol 3-phosphate (lysophosphatidic acid or LPA). Third, the enzyme 1-acyl-sn-glycerol-3-phosphate acyltransferase converts LPA into phosphatidic acid (PA or 1,2-diacyl-sn-glycerol 3-phosphate) by esterifying an acyl-group to the sn-2 position of the glycerol backbone. PA is then transferred to the inner mitochondrial membrane to continue cardiolipin synthesis. Fourth, magnesium-dependent phosphatidate cytidylyltransferase catalyzes the conversion of PA into CDP-diacylglycerol. Fifth, CDP-diacylglycerol--glycerol-3-phosphate 3-phosphatidyltransferase synthesizes phosphatidylglycerophosphate (PGP). Sixth, phosphatidylglycerophosphatase and protein-tyrosine phosphatase dephosphorylates PGP to form phosphatidylglycerol (PG). Last, cardiolipin synthase catalyzes the synthesis of cardiolipin by transferring a phosphatidyl group from a second CDP-diacylglycerol to PG. It requires a divalent metal cation cofactor.

References
PMID 16678169, PMID 21173190, PMID 22409430, PMID 18238778, PMID 16460752, PMID 24549054, PMID 7772607, PMID 14702039, PMID 17974005